NT5076 (franciscozorrilla/melanie_screen_GEMs): Amino acids and related molecules
Organism: an organism or community that the file does not name
11 reactions and 4 genes.
The model file names no subsystems; reactions are grouped by the subsystem or pathway that their identifiers have in BiGG, VMH, KEGG or MetaCyc, so a group may be only a fragment of its pathway.

reaction | equation | compartment | EC | gene rule | PMID
ACODA_1: Acetylornithine deacetylase | N2-Acetyl-L-ornithine + H2O => Acetate + L Ornithine | cytosol | 3.5.1.14, 3.5.1.16 | - | -
OCBT_1: Ornithine carbamoyltransferase | Carbamoyl phosphate + L Ornithine <=> L-Citrulline + H+ + Phosphate | cytosol | 2.1.3.3 | - | -
DHAD3: Dihydroxy acid dehydratase  2 3 dihydroxy 3 methylpentanoate | (R)-2,3-Dihydroxy-3-methylpentanoate => H2O + R 2 Oxo 3 methylpentanoate | cytosol | - | NZ_AAXA02000009_1_55 | -
ILEDHr: Isoleucine dehydrogenase | H2O + L-Isoleucine + NAD+ <=> H+ + NADH + Ammonium + R 2 Oxo 3 methylpentanoate | cytosol | 1.4.1.20, 1.4.1.9 | - | -
IGPDH_1: Imidazoleglycerol phosphate dehydratase | D-erythro-1-(Imidazol-4-yl)glycerol 3-phosphate + H+ => H2O + 3-(Imidazol-4-yl)-2-oxopropyl phosphate | cytosol | 4.2.1.19 | NZ_AAXA02000013_1_162 | -
HSTPTr: Histidinol phosphate transaminase | L-Glutamate + 3-(Imidazol-4-yl)-2-oxopropyl phosphate => 2-Oxoglutarate + H+ + L-Histidinol phosphate | cytosol | 2.6.1.9 | NZ_AAXA02000015_1_343 | -
METSR_R1: L methionine R oxide reductase  trdrd | Reduced thioredoxin + L methionine R oxide => H2O + L-Methionine + Oxidized thioredoxin | cytosol | - | - | -
METSR_S1: L methionine S oxide reductase  trdrd | Reduced thioredoxin + L Methionine S oxide => H2O + L-Methionine + Oxidized thioredoxin | cytosol | 1.8.4.13, 1.8.4.14 | - | -
PRAMPC_1: Phosphoribosyl AMP cyclohydrolase | H+ + H2O + 1-(5-Phosphoribosyl)-AMP => 1-(5-Phosphoribosyl)-5-[(5-phosphoribosylamino)methylideneamino]imidazole-4-carboxamide | cytosol | 3.5.4.19 | NZ_AAXA02000013_1_161 | -
SALADC2: Sulfinoalanine decarboxylase | L-Cysteate => CO2 + Taurine | cytosol | 4.1.1.15, 4.1.1.29 | - | -
SHSL3: O succinylhomoserine lyase  methanethiol | O-Succinyl-L-homoserine + Methanethiol => H+ + L-Methionine + Succinate | cytosol | 4.2.99.9 | - | -

Genes: NZ_AAXA02000009_1_55, NZ_AAXA02000015_1_343, NZ_AAXA02000013_1_162, NZ_AAXA02000013_1_161